iECH74115_1262 (pascalaldo/bigg_models_data): genome-scale metabolic model of an organism or community that the file does not name
File iECH74115_1262.xml in the GitHub repository pascalaldo/bigg_models_data.

The model has 2697 reactions, 2309 metabolites and 1261 genes. Metabolites by compartment: cytosol 1067, extracellular space 769, periplasm 473.

Subsystems (reactions, genes):
- Exchange and demand reactions: 343, 0
- Transport, Inner Membrane: 320, 232
- Transport, Outer Membrane Porin: 271, 6
- Glycerophospholipid Metabolism: 246, 24
- Cofactor and Prosthetic Group Biosynthesis: 226, 179
- Alternate Carbon Metabolism: 169, 137
- Nucleotide Salvage Pathway: 141, 78
- Cell Envelope Biosynthesis: 132, 48
- Inorganic Ion Transport and Metabolism: 118, 71
- Lipopolysaccharide Biosynthesis / Recycling: 56, 43
- Exchange: 56, 5
- Membrane Lipid Metabolism: 52, 14
- Oxidative Phosphorylation: 49, 85
- Transport, Outer Membrane: 46, 23
- Arginine and Proline Metabolism: 41, 40
- Murein Recycling: 38, 29
- Unassigned: 28, 34
- Purine and Pyrimidine Biosynthesis: 26, 22
- Transport: 26, 13
- Tyrosine, Tryptophan, and Phenylalanine Metabolism: 23, 24
- tRNA Charging: 22, 23
- Glycolysis/Gluconeogenesis: 22, 32
- Threonine and Lysine Metabolism: 19, 19
- Transport Outer Membrane Porin: 18, 3
- Valine, Leucine, and Isoleucine Metabolism: 16, 15
- Murein Biosynthesis: 15, 10
- Reactions with no subsystem: 14, 10
- Citric Acid Cycle: 14, 21
- Cysteine Metabolism: 14, 25
- Methionine Metabolism: 14, 13
- Glycine and Serine Metabolism: 14, 14
- Pentose Phosphate Pathway: 12, 12
- Inner Membrane: 11, 0
- Pyruvate Metabolism: 10, 22
- Alanine and Aspartate Metabolism: 10, 13
- Histidine Metabolism: 10, 9
- Methylglyoxal Metabolism: 9, 8
- Nitrogen Metabolism: 9, 14
- Folate Metabolism: 9, 10
- Anaplerotic Reactions: 8, 9
- Glutamate Metabolism: 5, 8
- Transport Inner Membrane: 5, 2
- Glyoxylate Metabolism: 4, 4
- Lysine Metabolism: 3, 3
- penicillin breakdown: 2, 3
- Lipopolysaccharide Biosynthesis Recycling: 2, 6
- Transport Outer Membrane: 1, 5
- Histidine metabolism: 1, 0
- Translation: 1, 1
- Glutamate metabolism: 1, 2
- Urea Cycle: 1, 3
- Tryptophan metabolism: 1, 1
- Benzoate degradation: 1, 1
- purine metabolism: 1, 1
- Alternate Carbon source: 1, 1
- Aromatic Acid Breakdown: 1, 3

Biomass reaction E. coli biomass objective function (iJO1366) - WT - with 53.95 GAM estimate: 0.012366 phosphatidylethanolamine (dihexadecanoyl, n-C16:0) [cytosol] + 0.005448 two disacharide linked murein units, tetrapeptide corsslinked tetrapeptide (A2pm->D-ala) (middle of chain) [periplasm] + 3e-06 lipoate (protein bound) [cytosol] + 0.149336 L-Methionine [cytosol] + 0.00118 cardiolipin (tetraoctadec-11-enoyl, n-C18:1) [periplasm] + 0.024732 phosphatidylethanolamine (dihexadec-9enoyl, n-C16:1) [periplasm] + 7e-06 molybdopterin cytosine dinucleotide [cytosol] + 0.000223 5-Methyltetrahydrofolate [cytosol] + 0.209684 L-Serine [cytosol] + 0.000223 Enterochelin [cytosol] + 0.234232 L-Aspartate [cytosol] + 3.1e-05 Malonyl-CoA [cytosol] + 0.18569 potassium [cytosol] + 0.000223 Pyridoxal 5'-phosphate [cytosol] + 7e-06 Molybdate [cytosol] + 5.5e-05 Undecaprenyl diphosphate [cytosol] + 0.000223 Menaquinol 8 [cytosol] + 0.055234 L-Tryptophan [cytosol] + 0.008253 magnesium [cytosol] + 0.133993 L-Tyrosine [cytosol] + 0.000248 [4Fe-4S] iron-sulfur cluster [cytosol] + 0.411184 L-Valine [cytosol] + 0.000223 Riboflavin [cytosol] + 0.00229 cardiolipin (tetrahexadec-9-enoyl, n-C16:1) [periplasm] + 0.012747 phosphatidylethanolamine (dioctadec-11-enoyl, n-C18:1) [periplasm] + 0.001345 two linked disacharide tripeptide murein units (uncrosslinked, middle of chain) [periplasm] + 0.000223 Protoheme [cytosol] + 0.255712 L-Glutamine [cytosol] + 54.12 ATP [cytosol] + 0.000279 Acetyl-CoA [cytosol] + 0.214798 L-Proline [cytosol] + 7e-06 molybdopterin guanine dinucleotide [cytosol] + 0.154187 Glycogen [cytosol] + 0.006744 Spermidine [cytosol] + 0.000673 three disacharide linked murein units (tetrapeptide crosslinked tetrapeptide (A2pm->D-ala) & tetrapeptide corsslinked tetrapeptide (A2pm->D-ala)) (middle of chain) [periplasm] + 0.001787 Nicotinamide adenine dinucleotide [cytosol] + 0.004126 Sulfate [cytosol] + 0.000223 2-Demethylmenaquinol 8 [cytosol] + 0.000112 Nicotinamide adenine dinucleotide phosphate [cytosol] + 0.004957 phosphatidylethanolamine (dioctadec-11-enoyl, n-C18:1) [cytosol] + 2.5e-05 [2Fe-2S] iron-sulfur cluster [cytosol] + 0.000674 Cu2+ [cytosol] + 0.005381 two linked disacharide tetrapeptide murein units (uncrosslinked, middle of chain) [periplasm] + 0.000116 bis-molybdopterin guanine dinucleotide [cytosol] + 0.000223 Flavin adenine dinucleotide oxidized [cytosol] + 9.8e-05 Succinyl-CoA [cytosol] + 0.499149 L-Alanine [cytosol] + 0.03327 Putrescine [cytosol] + 0.003805 Phosphatidylglycerol (dihexadec-9-enoyl, n-C16:1) [periplasm] + 0.000223 5,6,7,8-Tetrahydrofolate [cytosol] + 4.5e-05 Nicotinamide adenine dinucleotide - reduced [cytosol] + 0.006388 Fe2+ [cytosol] + 0.008151 core oligosaccharide lipid A [extracellular space] + 0.005707 Phosphatidylglycerol (dihexadecanoyl, n-C16:0) [cytosol] + 0.000223 Thiamine diphosphate [cytosol] + 0.000168 Coenzyme A [cytosol] + 0.031798 phosphatidylethanolamine (dihexadecanoyl, n-C16:0) [periplasm] + 0.000658 Mn2+ [cytosol] + 0.025612 dGTP [cytosol] + 0.234232 L-Asparagine [cytosol] + 0.282306 L-Isoleucine [cytosol] + 0.009618 phosphatidylethanolamine (dihexadec-9enoyl, n-C16:1) [cytosol] + 0.000223 Heme O [cytosol] + 0.007428 Fe3+ [cytosol] + 0.000223 10-Formyltetrahydrofolate [cytosol] + 0.595297 Glycine [cytosol] + 0.004952 Chloride [cytosol] + 0.004439 Phosphatidylglycerol (dihexadec-9-enoyl, n-C16:1) [cytosol] + 0.000223 S-Adenosyl-L-methionine [cytosol] + 0.000223 Adenosylcobalamin [cytosol] + 0.088988 L-Cysteine [cytosol] + 0.000335 Nicotinamide adenine dinucleotide phosphate - reduced [cytosol] + 0.000605 two disacharide linked murein units, tripeptide crosslinked tetrapeptide (A2pm->D-ala) (middle of chain) [periplasm] + 48.7529 H2O [cytosol] + 0.28742 L-Arginine [cytosol] + 0.025612 dCTP [cytosol] + 0.129799 CTP [cytosol] + 0.000223 chorismate [cytosol] + 0.437778 L-Leucine [cytosol] + 0.209121 GTP [cytosol] + 0.000223 Siroheme [cytosol] + 0.000324 Zinc [cytosol] + 0.180021 L-Phenylalanine [cytosol] + 0.024805 dATP [cytosol] + 0.000223 5,10-Methylenetetrahydrofolate [cytosol] + 0.092056 L-Histidine [cytosol] + 0.002288 Phosphatidylglycerol (dioctadec-11-enoyl, n-C18:1) [cytosol] + 2.4e-05 Co2+ [cytosol] + 0.255712 L-Glutamate [cytosol] + 0.000307 nickel [cytosol] + 0.012379 Ammonium [cytosol] + 0.246506 L-Threonine [cytosol] + 0.004892 Phosphatidylglycerol (dihexadecanoyl, n-C16:0) [periplasm] + 0.140101 UTP [cytosol] + 0.002944 cardiolipin (tetrahexadecanoyl, n-C16:0) [periplasm] + 0.004952 Calcium [cytosol] + 0.000223 Ubiquinol-8 [cytosol] + 0.001961 Phosphatidylglycerol (dioctadec-11-enoyl, n-C18:1) [periplasm] + 0.000223 Reduced glutathione [cytosol] + 0.333448 L-Lysine [cytosol] + 2e-06 Biotin [cytosol] + 0.024805 dTTP [cytosol] => 53.9459 Phosphate [cytosol] + 53.95 ADP [cytosol] + 53.95 H+ [cytosol] + 0.749831 Diphosphate [cytosol]

Biomass reaction E. coli biomass objective function (iJO1366) - core - with 53.95 GAM estimate: 0.513689 L-Alanine [cytosol] + 0.137896 L-Tyrosine [cytosol] + 0.00026 [4Fe-4S] iron-sulfur cluster [cytosol] + 0.02106 phosphatidylethanolamine (dihexadec-9enoyl, n-C16:1) [periplasm] + 0.26316 L-Glutamine [cytosol] + 0.000576 Coenzyme A [cytosol] + 0.026166 dATP [cytosol] + 7e-06 Molybdate [cytosol] + 0.221055 L-Proline [cytosol] + 0.000691 Mn2+ [cytosol] + 0.056843 L-Tryptophan [cytosol] + 0.215792 L-Serine [cytosol] + 0.019456 KDO(2)-lipid IV(A) [extracellular space] + 0.241055 L-Asparagine [cytosol] + 0.000223 Riboflavin [cytosol] + 0.000223 Protoheme [cytosol] + 54.1248 ATP [cytosol] + 5.5e-05 Undecaprenyl diphosphate [cytosol] + 0.008675 magnesium [cytosol] + 0.001831 Nicotinamide adenine dinucleotide [cytosol] + 0.004338 Sulfate [cytosol] + 0.000447 Nicotinamide adenine dinucleotide phosphate [cytosol] + 0.000709 Cu2+ [cytosol] + 0.005205 Chloride [cytosol] + 0.000122 bis-molybdopterin guanine dinucleotide [cytosol] + 0.000223 Flavin adenine dinucleotide oxidized [cytosol] + 0.26316 L-Glutamate [cytosol] + 0.005205 Calcium [cytosol] + 0.006715 Fe2+ [cytosol] + 0.195193 potassium [cytosol] + 0.000223 Thiamine diphosphate [cytosol] + 0.000223 S-Adenosyl-L-methionine [cytosol] + 0.241055 L-Aspartate [cytosol] + 0.045946 phosphatidylethanolamine (dihexadecanoyl, n-C16:0) [periplasm] + 0.027017 dGTP [cytosol] + 0.185265 L-Phenylalanine [cytosol] + 0.423162 L-Valine [cytosol] + 0.290529 L-Isoleucine [cytosol] + 0.054154 phosphatidylethanolamine (dihexadec-9enoyl, n-C16:1) [cytosol] + 0.007808 Fe3+ [cytosol] + 0.612638 Glycine [cytosol] + 0.000223 5,6,7,8-Tetrahydrofolate [cytosol] + 0.013013 Ammonium [cytosol] + 0.09158 L-Cysteine [cytosol] + 0.027017 dCTP [cytosol] + 48.6015 H2O [cytosol] + 0.295792 L-Arginine [cytosol] + 0.133508 CTP [cytosol] + 0.000223 10-Formyltetrahydrofolate [cytosol] + 0.215096 GTP [cytosol] + 0.000223 Siroheme [cytosol] + 0.000341 Zinc [cytosol] + 0.000223 Pyridoxal 5'-phosphate [cytosol] + 0.017868 phosphatidylethanolamine (dihexadecanoyl, n-C16:0) [cytosol] + 0.000223 2-Octaprenyl-6-hydroxyphenol [cytosol] + 0.094738 L-Histidine [cytosol] + 2.5e-05 Co2+ [cytosol] + 0.000223 5,10-Methylenetetrahydrofolate [cytosol] + 0.000323 nickel [cytosol] + 0.253687 L-Threonine [cytosol] + 2.6e-05 [2Fe-2S] iron-sulfur cluster [cytosol] + 0.144104 UTP [cytosol] + 0.013894 two disacharide linked murein units, pentapeptide crosslinked tetrapeptide (A2pm->D-ala) (middle of chain) [periplasm] + 0.153686 L-Methionine [cytosol] + 0.450531 L-Leucine [cytosol] + 0.343161 L-Lysine [cytosol] + 2e-06 Biotin [cytosol] + 0.026166 dTTP [cytosol] => 53.9457 Phosphate [cytosol] + 53.95 ADP [cytosol] + 53.95 H+ [cytosol] + 0.773903 Diphosphate [cytosol]